Lactobacillus rhamnosus DSM 20021 = JCM 1136 = NBRC 3425 (Tjmoutinho/Lactobacillus): Ubiquinone and other terpenoid-quinone biosynthesis
Organism: Lacticaseibacillus rhamnosus DSM 20021 = JCM 1136 = NBRC 3425
7 reactions and 6 genes.
The model file names no subsystems; reactions are grouped by the subsystem or pathway that their identifiers have in BiGG, VMH, KEGG or MetaCyc, so a group may be only a fragment of its pathway.

1. L-Tyrosine:2-oxoglutarate aminotransferase, EC 2.6.1.1, 2.6.1.5, 2.6.1.57
   2-Oxoglutarate + L-Tyrosine <=> L-Glutamate + p-hydroxyphenylpyruvate  (cytosol)
   Genes: (1423797_._7_._peg_._1200 or 1423797_._7_._peg_._499) or (1423797_._7_._peg_._1767 or 1423797_._7_._peg_._2584) or (1423797_._7_._peg_._547 or 1423797_._7_._peg_._558)

2. rxn03397_c, EC 2.1.1.201
   S-Adenosyl-L-methionine + 2-Octaprenyl-6-methoxy-1,4-benzoquinone => S-Adenosyl-homocysteine + H+ + 2-Octaprenyl-3-methyl-6-methoxy-1,4-benzoquinone  (cytosol)

3. 2-Octaprenyl-3-methyl-6-methoxy-1,4-benzoquinone ,NADPH2:oxygen oxidoreductase, EC 1.14.13.-
   NADPH + O2 + H+ + 2-Octaprenyl-3-methyl-6-methoxy-1,4-benzoquinone => H2O + NADP + 2-Octaprenyl-3-methyl-5-hydroxy-6-methoxy-1,4-benzoquinone  (cytosol)

4. 3-demethylubiquinone-9 3-o-methyltransferase, EC 2.1.1.64
   S-Adenosyl-L-methionine + 2-Octaprenyl-3-methyl-5-hydroxy-6-methoxy-1,4-benzoquinone => S-Adenosyl-homocysteine + H+ + Ubiquinone-8  (cytosol)

5. all-trans-octaprenyl-diphosphate:4-hydroxybenzoate 3-octaprenyltransferase, EC 2.5.1.-, 2.5.1.39
   4-Hydroxybenzoate + Farnesylfarnesylgeraniol => PPi + H+ + 3-Octaprenyl-4-hydroxybenzoate  (cytosol)

6. 3-octaprenyl-4-hydroxybenzoate carboxy-lyase, EC 4.1.1.-
   H+ + 3-Octaprenyl-4-hydroxybenzoate => CO2 + 2-Octaprenylphenol  (cytosol)

7. S-adenosyl-L-methionine:3-(all-trans-octaprenyl)benzene-1,2-diol 2-O-methyltransferase, EC 2.1.1.222
   S-Adenosyl-L-methionine + 2-Octaprenyl-6-hydroxyphenol => S-Adenosyl-homocysteine + H+ + 2-Octaprenyl-6-methoxyphenol  (cytosol)